One subsystem of SRR9205747.asm1 (Gibbons-Lab/2021_microbiome_course_data), a genome-scale metabolic model of an organism or community that the file does not name: 3 reactions and 1 gene.
The model file names no subsystems; reactions are grouped by the subsystem or pathway that their identifiers have in BiGG, VMH, KEGG or MetaCyc, so a group may be only a fragment of its pathway.

1. Mannase
   H2O + Mannotetraose → D-Mannose + Mannotriose (beta-1,4)  (cytosol)
   Genes: k141_5_126

2. Mannase
   H2O + Mannotriose (beta-1,4) → D-Mannose + Mannobiose (beta-1,4)  (cytosol)
   Genes: k141_5_126

3. Mannase
   H2O + Mannobiose (beta-1,4) → 2 D-Mannose  (cytosol)
   Genes: k141_5_126

Subsystem: Mannan Metabolism